One subsystem of AGORA2 Bacteroides ovatus ATCC 8483, a genome-scale metabolic model of Bacteroides ovatus ATCC 8483, version 2.01: 20 reactions and 23 genes.

1. aspartate kinase, irreversible
   L-aspartate + ATP => 4-Phospho-L-aspartate + ADP  (cytosol)
   Genes: 411476.11.1242.peg or 411476.11.2535.peg or 411476.11.530.peg

2. aspartate-semialdehyde dehydrogenase, EC 1.2.1.11
   L-Aspartate 4-semialdehyde + NADP+ + phosphate <=> 4-Phospho-L-aspartate + H+ + NADPH  (cytosol)
   Genes: 411476.11.2929_2.peg

3. Choline sulfate sulfohydrolase, EC 3.1.6.6
   Choline sulfate + H2O => Choline + H+ + sulfate  (cytosol)
   Genes: 411476.11.peg.2170 or 411476.11.peg.3090

4. glycerate dehydrogenase, EC 1.1.1.29
   H+ + 3-hydroxypyruvate + NADH <=> D-glycerate + NAD+  (cytosol)
   Genes: 411476.11.peg.1994

5. Glycerate dehydrogenase (NADP), EC 1.1.1.79, 1.1.1.81
   H+ + 3-hydroxypyruvate + NADPH <=> D-glycerate + NADP+  (cytosol)
   Genes: 411476.11.peg.1994

6. homoserine dehydrogenase (NADH), EC 1.1.1.3
   L-homoserine + NAD+ <=> L-Aspartate 4-semialdehyde + H+ + NADH  (cytosol)
   Genes: 411476.11.2535_1.peg

7. homoserine dehydrogenase (NADPH), EC 1.1.1.3
   L-homoserine + NADP+ <=> L-Aspartate 4-semialdehyde + H+ + NADPH  (cytosol)
   Genes: 411476.11.2535.peg

8. homoserine kinase, EC 2.7.1.39
   ATP + L-homoserine => ADP + H+ + O-phosphonato-L-homoserine(2-)  (cytosol)
   Genes: 411476.11.2536_7.peg

9. Threonine Synthase, EC 4.2.3.1
   H2O + O-phosphonato-L-homoserine(2-) => phosphate + L-threonine  (cytosol)
   Genes: 411476.11.2537.peg

10. Threonine aldolase
   L-threonine => Acetaldehyde + Glycine  (cytosol)
   Genes: 411476.11.3890.peg

11. glycine-cleavage complex, EC 1.4.4.2
   Glycine + H+ + Lipoylprotein => S-Aminomethyldihydrolipoylprotein + CO2  (cytosol)
   Genes: 411476.11.peg.3437

12. glycine cleavage complex, EC 2.1.2.10
   S-Aminomethyldihydrolipoylprotein + 5,6,7,8-Tetrahydrofolate => Dihydrolipolprotein + 5,10-Methylenetetrahydrofolate + Ammonium  (cytosol)
   Genes: 411476.11.peg.4575 and 411476.11.peg.568

13. glycine-cleavage complex, EC 1.8.1.4
   Dihydrolipolprotein + NAD+ => H+ + Lipoylprotein + NADH  (cytosol)
   Genes: 411476.11.peg.2436 or (411476.11.peg.3437 and 411476.11.peg.568) or 411476.11.peg.568

14. Glycine Hydroxymethyltransferase, Reversible, EC 2.1.2.1
   L-serine + 5,6,7,8-Tetrahydrofolate <=> Glycine + H2O + 5,10-Methylenetetrahydrofolate  (cytosol)
   Genes: 411476.11.187.peg

15. glycine C-acetyltransferase, EC 2.3.1.29
   Acetyl-CoA + Glycine <=> L-2-amino-3-oxobutanoic acid + CoA  (cytosol)
   Genes: 411476.11.1237_4.peg or 411476.11.306_5.peg

16. L-2-amino-3-oxobutanoate decarboxylation (spontaneous), EC 1.1.1.381
   L-2-amino-3-oxobutanoic acid + H+ => ammonioacetone + CO2  (cytosol)

17. L-threonine dehydrogenase, EC 1.1.1.103
   NAD+ + L-threonine => L-2-amino-3-oxobutanoic acid + H+ + NADH  (cytosol)
   Genes: 411476.11.1236.peg

18. 3-Phospho-D-glycerateNAD+ 2-oxidoreductase, EC 1.1.1.95
   3-Phospho-D-glycerate + NAD+ <=> 3-phosphonatooxypyruvate(3-) + H+ + NADH  (cytosol)
   Genes: 411476.11.3375.peg or 411476.11.3430.peg

19. Phosphoserine Transaminase, EC 2.6.1.52
   3-phosphonatooxypyruvate(3-) + L-glutamate => 2-Oxoglutarate + O-Phospho-L-serine  (cytosol)
   Genes: 411476.11.3429_2.peg

20. Phosphoserine Phosphatase (L-Serine), EC 3.1.3.3
   H2O + O-Phospho-L-serine => phosphate + L-serine  (cytosol)
   Genes: 411476.11.291_4.peg

Genes: 411476.11.2929_2.peg, 411476.11.1242.peg, 411476.11.2535.peg, 411476.11.530.peg, 411476.11.peg.2170, 411476.11.peg.3090, 411476.11.peg.3437, 411476.11.peg.4575, 411476.11.peg.568, 411476.11.peg.2436, 411476.11.187.peg, 411476.11.1237_4.peg, 411476.11.306_5.peg, 411476.11.peg.1994, 411476.11.2535_1.peg, 411476.11.2536_7.peg, 411476.11.3375.peg, 411476.11.3430.peg, 411476.11.3429_2.peg, 411476.11.291_4.peg, 411476.11.3890.peg, 411476.11.1236.peg, 411476.11.2537.peg

Subsystem: Glycine, serine, alanine, and threonine metabolism